# ABC transporters - Thermosynechococcus sp. CL-1
KEGG pathway thec02010
Organism: Thermosynechococcus sp. CL-1 (Prokaryotes > Bacteria > Cyanobacteriota > Thermosynechococcus)
Genes are placed on KEGG's reference pathway by orthology. The organism may not use every step.
Only part of this genome's gene assignments is listed here.
Class: Environmental Information Processing > Membrane transport

The ATP-binding cassette (ABC) transporters form one of the largest known protein families, and are widespread in bacteria, archaea, and eukaryotes. They couple ATP hydrolysis to active transport of a wide variety of substrates such as ions, sugars, lipids, sterols, peptides, proteins, and drugs. The structure of a prokaryotic ABC transporter usually consists of three components; typically two integral membrane proteins each having six transmembrane segments, two peripheral proteins that bind and hydrolyze ATP, and a periplasmic (or lipoprotein) substrate-binding protein. Many of the genes for the three components form operons as in fact observed in many bacterial and archaeal genomes. On the other hand, in a typical eukaryotic ABC transporter, the membrane spanning protein and the ATP-binding protein are fused, forming a multi-domain protein with the membrane-spanning domain (MSD) and the nucleotide-binding domain (NBD).

## Interactions and regulation (reference wiring, genes placed by orthology)
- Key: -> activation, -| inhibition, => induced expression, =| repressed expression, --- binding, -+- dissociation, ..> indirect effect, -/- lost interaction, ... state change.
- Sulfate/Thiosulfate is linked to the complex of cysA + cysW + cysT (relation type not given)
- Orthophosphate is linked to the complex of pstA + pstC + pstS (relation type not given)
- Nitrate/Nitrite/Cyanate is linked to ntrB (relation type not given)
- Lipopolysaccharide is linked to lptB (relation type not given)
- Maltose/Maltodextrin is linked to FFX45_10480 [msmX] (relation type not given)
- Galactose oligosaccharide/Cyclomaltodextrin/Maltodextrin is linked to FFX45_10480 [msmX] (relation type not given)
- L-Valine/L-Leucine/L-Isoleucine is linked to the complex of FFX45_00805 [livM] + FFX45_01605 [livK] (relation type not given)
- Melibiose/Raffinose/Isomaltotriose is linked to FFX45_10480 [msmX] (relation type not given)
- Mannitol/D-Sorbitol is linked to FFX45_10480 [msmX] (relation type not given)
- Sucrose/Maltose/alpha,alpha-Trehalose is linked to FFX45_10480 [msmX] (relation type not given)
- Cellobiose is linked to FFX45_10480 [msmX] (relation type not given)
- alpha-1,5-L-Arabinobiose/alpha-1,5-L-Arabinotriose/alpha-1,5-L-Arabinotetraose is linked to FFX45_10480 [msmX] (relation type not given)
- Chitobiose is linked to FFX45_10480 [msmX] (relation type not given)
- D-Glucose/D-Mannose is linked to FFX45_10480 [msmX] (relation type not given)
- Cobalt ion is linked to the complex of cbiQ + FFX45_12565 [cbiO] (relation type not given)
- Nickel is linked to the complex of cbiQ + FFX45_12565 [cbiO] (relation type not given)
- Biotin is linked to FFX45_12740 [ecfT] (relation type not given)

## Genes
- FFX45_00805: branched-chain amino acid ABC transporter permease [K01998]
- FFX45_01605: branched-chain amino acid ABC transporter substrate-binding protein [K01999]
- FFX45_12565: ABC transporter ATP-binding protein [K02006]
- cbiQ (FFX45_12570): cobalt/nickel transport system permease protein [K02008]
- pstC (FFX45_00095): phosphate transport system permease protein [K02037]
- pstC (FFX45_04225): phosphate transport system permease protein [K02037]
- pstA (FFX45_00100): phosphate transport system permease protein [K02038]
- pstA (FFX45_04230): phosphate transport system permease protein [K02038]
- pstS (FFX45_00090): phosphate ABC transporter substrate-binding protein PstS [K02040]
- cysA (FFX45_06935): sulfate/thiosulfate transport system ATP-binding protein [K02045; EC 7.3.2.3]
- cysT (FFX45_12695): sulfate/thiosulfate transport system permease protein [K02046]
- cysW (FFX45_12700): sulfate/thiosulfate transport system permease protein [K02047]
- lptB (FFX45_10060): lipopolysaccharide export system ATP-binding protein [K06861; EC 7.5.2.5]
- ftsE (FFX45_03820): cell division transport system ATP-binding protein [K09812]
- FFX45_10480: ABC transporter ATP-binding protein [K10112; EC 7.5.2.-]
- ntrB (FFX45_09315): nitrate/nitrite transport system permease protein [K15577]
- FFX45_12740: hypothetical protein [K16785]
- FFX45_00770: ABC transporter ATP-binding protein [K18890]
